Transport, Inner Membrane in an organism or community that the file does not name (part 2 of 2)
Subsystem of SRR9275007.asm1 (Gibbons-Lab/2021_microbiome_course_data), a genome-scale metabolic model of an organism or community that the file does not name. It holds 209 reactions and 97 genes.
The model file names no subsystems; reactions are grouped by the subsystem or pathway that their identifiers have in BiGG, VMH, KEGG or MetaCyc, so a group may be only a fragment of its pathway.

107. Phosphatidate transport via ABC system (n-C12:0, periplasm) (PA120abcpp)
   ATP [cytosol] + H2O [cytosol] + 1,2-didodecanoyl-sn-glycerol 3-phosphate [cytosol] -> ADP [cytosol] + H+ [cytosol] + 1,2-didodecanoyl-sn-glycerol 3-phosphate [periplasm] + Phosphate [cytosol]
   Genes: k141_74_43

108. Phosphatidate transport via ABC system (n-C14:0, periplasm) (PA140abcpp)
   ATP [cytosol] + H2O [cytosol] + 1,2-ditetradecanoyl-sn-glycerol 3-phosphate [cytosol] -> ADP [cytosol] + H+ [cytosol] + 1,2-ditetradecanoyl-sn-glycerol 3-phosphate [periplasm] + Phosphate [cytosol]
   Genes: k141_74_43

109. Phosphatidate transport via ABC system (n-C14:1, periplasm) (PA141abcpp)
   ATP [cytosol] + H2O [cytosol] + 1,2-ditetradec-7-enoyl-sn-glycerol 3-phosphate [cytosol] -> ADP [cytosol] + H+ [cytosol] + 1,2-ditetradec-7-enoyl-sn-glycerol 3-phosphate [periplasm] + Phosphate [cytosol]
   Genes: k141_74_43

110. Phosphatidate transport via ABC system (n-C16:0, periplasm) (PA160abcpp)
   ATP [cytosol] + H2O [cytosol] + 1,2-dihexadecanoyl-sn-glycerol 3-phosphate [cytosol] -> ADP [cytosol] + H+ [cytosol] + 1,2-dihexadecanoyl-sn-glycerol 3-phosphate [periplasm] + Phosphate [cytosol]
   Genes: k141_74_43

111. Phosphatidate transport via ABC system (n-C16:1, periplasm) (PA161abcpp)
   ATP [cytosol] + H2O [cytosol] + 1,2-dihexadec-9-enoyl-sn-glycerol 3-phosphate [cytosol] -> ADP [cytosol] + H+ [cytosol] + 1,2-dihexadec-9-enoyl-sn-glycerol 3-phosphate [periplasm] + Phosphate [cytosol]
   Genes: k141_74_43

112. Phosphatidate transport via ABC system (n-C18:0, periplasm) (PA180abcpp)
   ATP [cytosol] + H2O [cytosol] + 1,2-dioctadecanoyl-sn-glycerol 3-phosphate [cytosol] -> ADP [cytosol] + H+ [cytosol] + 1,2-dioctadecanoyl-sn-glycerol 3-phosphate [periplasm] + Phosphate [cytosol]
   Genes: k141_74_43

113. Phosphatidate transport via ABC system (n-C18:1, periplasm) (PA181abcpp)
   ATP [cytosol] + H2O [cytosol] + 1,2-dioctadec-11-enoyl-sn-glycerol 3-phosphate [cytosol] -> ADP [cytosol] + H+ [cytosol] + 1,2-dioctadec-11-enoyl-sn-glycerol 3-phosphate [periplasm] + Phosphate [cytosol]
   Genes: k141_74_43

114. Phosphatidylethanolamine transport via ABC system (n-C12:0, periplasm) (PE120abcpp)
   ATP [cytosol] + H2O [cytosol] + Phosphatidylethanolamine (didodecanoyl, n-C12:0) [cytosol] -> ADP [cytosol] + H+ [cytosol] + Phosphatidylethanolamine (didodecanoyl, n-C12:0) [periplasm] + Phosphate [cytosol]
   Genes: k141_74_43

115. Phosphatidylethanolamine transport via ABC system (n-C14:0, periplasm) (PE140abcpp)
   ATP [cytosol] + H2O [cytosol] + Phosphatidylethanolamine (ditetradecanoyl, n-C14:0) [cytosol] -> ADP [cytosol] + H+ [cytosol] + Phosphatidylethanolamine (ditetradecanoyl, n-C14:0) [periplasm] + Phosphate [cytosol]
   Genes: k141_74_43

116. Phosphatidylethanolamine transport via ABC system (n-C14:1, periplasm) (PE141abcpp)
   ATP [cytosol] + H2O [cytosol] + Phosphatidylethanolamine (ditetradec-7-enoyl, n-C14:1) [cytosol] -> ADP [cytosol] + H+ [cytosol] + Phosphatidylethanolamine (ditetradec-7-enoyl, n-C14:1) [periplasm] + Phosphate [cytosol]
   Genes: k141_74_43

117. Phosphatidylethanolamine transport via ABC system (n-C16:0, periplasm) (PE160abcpp)
   ATP [cytosol] + H2O [cytosol] + Phosphatidylethanolamine (dihexadecanoyl, n-C16:0) [cytosol] -> ADP [cytosol] + H+ [cytosol] + Phosphatidylethanolamine (dihexadecanoyl, n-C16:0) [periplasm] + Phosphate [cytosol]
   Genes: k141_74_43

118. Phosphatidylethanolamine transport via ABC system (n-C16:1, periplasm) (PE161abcpp)
   ATP [cytosol] + H2O [cytosol] + Phosphatidylethanolamine (dihexadec-9enoyl, n-C16:1) [cytosol] -> ADP [cytosol] + H+ [cytosol] + Phosphatidylethanolamine (dihexadec-9enoyl, n-C16:1) [periplasm] + Phosphate [cytosol]
   Genes: k141_74_43

119. Phosphatidylethanolamine transport via ABC system (n-C18:0, periplasm) (PE180abcpp)
   ATP [cytosol] + H2O [cytosol] + Phosphatidylethanolamine (dioctadecanoyl, n-C18:0) [cytosol] -> ADP [cytosol] + H+ [cytosol] + Phosphatidylethanolamine (dioctadecanoyl, n-C18:0) [periplasm] + Phosphate [cytosol]
   Genes: k141_74_43

120. Phosphatidylethanolamine transport via ABC system (n-C18:1, periplasm) (PE181abcpp)
   ATP [cytosol] + H2O [cytosol] + Phosphatidylethanolamine (dioctadec-11-enoyl, n-C18:1) [cytosol] -> ADP [cytosol] + H+ [cytosol] + Phosphatidylethanolamine (dioctadec-11-enoyl, n-C18:1) [periplasm] + Phosphate [cytosol]
   Genes: k141_74_43

121. Phosphatidylglycerol transport via ABC system (n-C12:0, periplasm) (PG120abcpp)
   ATP [cytosol] + H2O [cytosol] + Phosphatidylglycerol (didodecanoyl, n-C12:0) [cytosol] -> ADP [cytosol] + H+ [cytosol] + Phosphatidylglycerol (didodecanoyl, n-C12:0) [periplasm] + Phosphate [cytosol]
   Genes: k141_74_43

122. Phosphatidylglycerol transport via ABC system (n-C14:0, periplasm) (PG140abcpp)
   ATP [cytosol] + H2O [cytosol] + Phosphatidylglycerol (ditetradecanoyl, n-C14:0) [cytosol] -> ADP [cytosol] + H+ [cytosol] + Phosphatidylglycerol (ditetradecanoyl, n-C14:0) [periplasm] + Phosphate [cytosol]
   Genes: k141_74_43

123. Phosphatidylglycerol transport via ABC system (n-C14:1, periplasm) (PG141abcpp)
   ATP [cytosol] + H2O [cytosol] + Phosphatidylglycerol (ditetradec-7-enoyl, n-C14:1) [cytosol] -> ADP [cytosol] + H+ [cytosol] + Phosphatidylglycerol (ditetradec-7-enoyl, n-C14:1) [periplasm] + Phosphate [cytosol]
   Genes: k141_74_43

124. Phosphatidylglycerol transport via ABC system (n-C16:0, periplasm) (PG160abcpp)
   ATP [cytosol] + H2O [cytosol] + Phosphatidylglycerol (dihexadecanoyl, n-C16:0) [cytosol] -> ADP [cytosol] + H+ [cytosol] + Phosphatidylglycerol (dihexadecanoyl, n-C16:0) [periplasm] + Phosphate [cytosol]
   Genes: k141_74_43

125. Phosphatidylglycerol transport via ABC system (n-C16:1, periplasm) (PG161abcpp)
   ATP [cytosol] + H2O [cytosol] + Phosphatidylglycerol (dihexadec-9-enoyl, n-C16:1) [cytosol] -> ADP [cytosol] + H+ [cytosol] + Phosphatidylglycerol (dihexadec-9-enoyl, n-C16:1) [periplasm] + Phosphate [cytosol]
   Genes: k141_74_43

126. Phosphatidylglycerol transport via ABC system (n-C18:0, periplasm) (PG180abcpp)
   ATP [cytosol] + H2O [cytosol] + Phosphatidylglycerol (dioctadecanoyl, n-C18:0) [cytosol] -> ADP [cytosol] + H+ [cytosol] + Phosphatidylglycerol (dioctadecanoyl, n-C18:0) [periplasm] + Phosphate [cytosol]
   Genes: k141_74_43

127. Phosphatidylglycerol transport via ABC system (n-C18:1, periplasm) (PG181abcpp)
   ATP [cytosol] + H2O [cytosol] + Phosphatidylglycerol (dioctadec-11-enoyl, n-C18:1) [cytosol] -> ADP [cytosol] + H+ [cytosol] + Phosphatidylglycerol (dioctadec-11-enoyl, n-C18:1) [periplasm] + Phosphate [cytosol]
   Genes: k141_74_43

128. Phosphatidylglycerophosphate transport via ABC system (n-C12:0, periplasm) (PGP120abcpp)
   ATP [cytosol] + H2O [cytosol] + Phosphatidylglycerophosphate (didodecanoyl, n-C12:0) [cytosol] -> ADP [cytosol] + H+ [cytosol] + Phosphatidylglycerophosphate (didodecanoyl, n-C12:0) [periplasm] + Phosphate [cytosol]
   Genes: k141_74_43

129. Phosphatidylglycerophosphate transport via ABC system (n-C14:0, periplasm) (PGP140abcpp)
   ATP [cytosol] + H2O [cytosol] + Phosphatidylglycerophosphate (ditetradecanoyl, n-C14:0) [cytosol] -> ADP [cytosol] + H+ [cytosol] + Phosphatidylglycerophosphate (ditetradecanoyl, n-C14:0) [periplasm] + Phosphate [cytosol]
   Genes: k141_74_43

130. Phosphatidylglycerophosphate transport via ABC system (n-C14:1, periplasm) (PGP141abcpp)
   ATP [cytosol] + H2O [cytosol] + Phosphatidylglycerophosphate (ditetradec-7-enoyl, n-C14:1) [cytosol] -> ADP [cytosol] + H+ [cytosol] + Phosphatidylglycerophosphate (ditetradec-7-enoyl, n-C14:1) [periplasm] + Phosphate [cytosol]
   Genes: k141_74_43

131. Phosphatidylglycerophosphate transport via ABC system (n-C16:0, periplasm) (PGP160abcpp)
   ATP [cytosol] + H2O [cytosol] + Phosphatidylglycerophosphate (dihexadecanoyl, n-C16:0) [cytosol] -> ADP [cytosol] + H+ [cytosol] + Phosphatidylglycerophosphate (dihexadecanoyl, n-C16:0) [periplasm] + Phosphate [cytosol]
   Genes: k141_74_43

132. Phosphatidylglycerophosphate transport via ABC system (n-C16:1, periplasm) (PGP161abcpp)
   ATP [cytosol] + H2O [cytosol] + Phosphatidylglycerophosphate (dihexadec-9-enoyl, n-C16:1) [cytosol] -> ADP [cytosol] + H+ [cytosol] + Phosphatidylglycerophosphate (dihexadec-9-enoyl, n-C16:1) [periplasm] + Phosphate [cytosol]
   Genes: k141_74_43

133. Phosphatidylglycerophosphate transport via ABC system (n-C18:0, periplasm) (PGP180abcpp)
   ATP [cytosol] + H2O [cytosol] + Phosphatidylglycerophosphate (dioctadecanoyl, n-C18:0) [cytosol] -> ADP [cytosol] + H+ [cytosol] + Phosphatidylglycerophosphate (dioctadecanoyl, n-C18:0) [periplasm] + Phosphate [cytosol]
   Genes: k141_74_43

134. Phosphatidylglycerophosphate transport via ABC system (n-C18:1, periplasm) (PGP181abcpp)
   ATP [cytosol] + H2O [cytosol] + Phosphatidylglycerophosphate (dioctadec-11-enoyl, n-C18:1) [cytosol] -> ADP [cytosol] + H+ [cytosol] + Phosphatidylglycerophosphate (dioctadec-11-enoyl, n-C18:1) [periplasm] + Phosphate [cytosol]
   Genes: k141_74_43

135. L-phenylalanine reversible transport via proton symport (periplasm) (PHEt2rpp)
   H+ [periplasm] + L-Phenylalanine [periplasm] -> H+ [cytosol] + L-Phenylalanine [cytosol]
   Genes: k141_74_18

136. Na+/Propionate symporter (periplasm) (PPAt4pp)
   Sodium [periplasm] + Propionate (n-C3:0) [periplasm] -> Sodium [cytosol] + Propionate (n-C3:0) [cytosol]
   Genes: k141_9_32

137. L-proline transport via ABC system (periplasm) (PROabcpp)
   ATP [cytosol] + H2O [cytosol] + L-Proline [periplasm] -> ADP [cytosol] + H+ [cytosol] + Phosphate [cytosol] + L-Proline [cytosol]
   Genes: k141_46_20 or k141_74_8 or (k141_37_109 and k141_37_111 and k141_37_56) or (k141_32_200 and k141_32_201 and k141_32_202 and k141_32_203)

138. L-proline reversible transport via proton symport (periplasm) (PROt2rpp)
   H+ [periplasm] + L-Proline [periplasm] -> H+ [cytosol] + L-Proline [cytosol]
   Genes: k141_37_118 or k141_74_18

139. Na+/Proline-L symporter (periplasm) (PROt4pp)
   Sodium [periplasm] + L-Proline [periplasm] -> Sodium [cytosol] + L-Proline [cytosol]
   Genes: k141_9_32

140. Putrescine transport via ABC system (periplasm) (PTRCabcpp), EC 3.6.3.31
   ATP [cytosol] + H2O [cytosol] + Putrescine [periplasm] -> ADP [cytosol] + H+ [cytosol] + Phosphate [cytosol] + Putrescine [cytosol]
   Genes: k141_28_27 or k141_58_2 or k141_67_9 or (k141_67_9 and k141_74_53)

141. Putrescine transport in via proton symport (PTRCt2pp)
   H+ [periplasm] + Putrescine [periplasm] -> H+ [cytosol] + Putrescine [cytosol]
   Genes: k141_46_4

142. Quinate transport (periplasm) (QUIN2tpp)
   Quinate [periplasm] <-> Quinate [cytosol]

143. Quinateproton symport transport (QUINtpp)
   H+ [periplasm] + Quinate [periplasm] -> H+ [cytosol] + Quinate [cytosol]
   Genes: k141_15_60

144. R 3 Hydroxy acid transport diffusion C142   periplasm (RHA142tpp)
   3 hydroxy 5Z 8Z tetradecedienic acid [periplasm] <-> 3 hydroxy 5Z 8Z tetradecedienic acid [cytosol]

145. D-ribose transport via ABC system (periplasm) (RIBabcpp), EC 3.6.3.17
   ATP [cytosol] + H2O [cytosol] + D-Ribose [periplasm] -> ADP [cytosol] + H+ [cytosol] + Phosphate [cytosol] + D-Ribose [cytosol]
   Genes: k141_32_172 or (k141_32_172 and k141_37_96) or (k141_27_7 and k141_37_97 and k141_74_60) or (k141_32_172 and k141_37_97 and k141_37_99) or (k141_37_96 and k141_37_97 and k141_37_99) or (k141_37_97 and k141_37_98 and k141_37_99) or (k141_37_96 and k141_37_97 and k141_37_98 and k141_37_99)

146. Salmochelin S4 transport via ABC system periplasm (SALCHS4abcpp)
   ATP [cytosol] + H2O [cytosol] + Salmochelin-S4 [cytosol] -> ADP [cytosol] + H+ [cytosol] + Phosphate [cytosol] + Salmochelin-S4 [periplasm]
   Genes: k141_74_42

147. Shikimate transport in via proton symport (periplasm) (SKMt2pp)
   H+ [periplasm] + Shikimate [periplasm] -> H+ [cytosol] + Shikimate [cytosol]
   Genes: k141_15_60

148. Sulfite transport via ABC system (periplasm) (SO3abcpp)
   ATP [cytosol] + H2O [cytosol] + Sulfite [periplasm] -> ADP [cytosol] + H+ [cytosol] + Phosphate [cytosol] + Sulfite [cytosol]
   Genes: k141_67_9

149. Sucrose transport via PEP:Pyr  (periplasm) (SUCptspp)
   Phosphoenolpyruvate [cytosol] + Sucrose [periplasm] -> Pyruvate [cytosol] + Sucrose 6-phosphate [cytosol]
   Genes: k141_23_70 or k141_32_111

150. Trinitrotoluene transport via diffusion  periplasm to cytosol  irreversible (TNTtpp)
   2 4 6 Trinitrotoluene [periplasm] -> 2 4 6 Trinitrotoluene [cytosol]

151. Trehalose transport via PEP:Pyr PTS (periplasm) (TREptspp), EC 2.7.1.69
   Phosphoenolpyruvate [cytosol] + Trehalose [periplasm] -> Pyruvate [cytosol] + Alpha,alpha'-Trehalose 6-phosphate [cytosol]
   Genes: k141_23_70

152. L-tryptophan reversible transport via proton symport (periplasm) (TRPt2rpp)
   H+ [periplasm] + L-Tryptophan [periplasm] -> H+ [cytosol] + L-Tryptophan [cytosol]
   Genes: k141_74_18

153. L-tyrosine reversible transport via proton symport (periplasm) (TYRt2rpp)
   H+ [periplasm] + L-Tyrosine [periplasm] -> H+ [cytosol] + L-Tyrosine [cytosol]
   Genes: k141_74_18

154. UHBZ1t LPAREN pp RPAREN (UHBZ1t_pp)
   4-Hydroxybenzoate [periplasm] + H+ [periplasm] -> 4-Hydroxybenzoate [cytosol] + H+ [cytosol]
   Genes: k141_53_124

155. Uric acid transporter (URATEtpp)
   H+ [periplasm] + Urate [periplasm] -> H+ [cytosol] + Urate [cytosol]
   Genes: k141_47_46

156. Uracil transport in via proton symport (periplasm) (URAt2pp)
   H+ [periplasm] + Uracil [periplasm] -> H+ [cytosol] + Uracil [cytosol]
   Genes: k141_47_25 or k141_47_46

157. Urea transport via facilitate diffusion (periplasm) (UREAtpp)
   Urea [periplasm] <-> Urea [cytosol]
   Genes: k141_23_69

158. Xanthine transport in via proton symport (periplasm) (XANt2pp)
   H+ [periplasm] + Xanthine [periplasm] -> H+ [cytosol] + Xanthine [cytosol]
   Genes: k141_47_25 or k141_47_46

159. D-xylose transport via ABC system (periplasm) (XYLabcpp)
   ATP [cytosol] + H2O [cytosol] + D-Xylose [periplasm] -> ADP [cytosol] + H+ [cytosol] + Phosphate [cytosol] + D-Xylose [cytosol]
   Genes: (k141_32_172 and k141_32_173) or (k141_32_171 and k141_32_172 and k141_32_173)

160. D-xylose transport in via proton symport (periplasm) (XYLt2pp)
   H+ [periplasm] + D-Xylose [periplasm] -> H+ [cytosol] + D-Xylose [cytosol]
   Genes: k141_32_110

161. Autoinducer-2 ABC transporter (AI2abcpp)
   ATP [cytosol] + H2O [cytosol] + (2R,4S)-2-methyl-2,3,3,4-tetrahydroxytetrahydrofuran [periplasm] -> ADP [cytosol] + H+ [cytosol] + (2R,4S)-2-methyl-2,3,3,4-tetrahydroxytetrahydrofuran [cytosol] + Phosphate [cytosol]
   Genes: k141_37_96 and k141_62_2

162. Quorum signal AI-2 exporter (AI2tpp)
   (2R,4S)-2-methyl-2,3,3,4-tetrahydroxytetrahydrofuran [cytosol] -> (2R,4S)-2-methyl-2,3,3,4-tetrahydroxytetrahydrofuran [periplasm]

163. L-alanine transport via ABC system (periplasm) (ALAabcpp)
   L-Alanine [periplasm] + ATP [cytosol] + H2O [cytosol] -> ADP [cytosol] + L-Alanine [cytosol] + H+ [cytosol] + Phosphate [cytosol]
   Genes: k141_32_200 and k141_32_201 and k141_32_202 and k141_32_203

164. L-alanine export via facilited diffusion (ALAtpp)
   L-Alanine [cytosol] -> L-Alanine [periplasm]

165. L-alanine transport in via proton symport (periplasm) (ALAt2pp)
   L-Alanine [periplasm] + H+ [periplasm] -> L-Alanine [cytosol] + H+ [cytosol]
   Genes: k141_74_22

166. Arsenate reversible transport via symport (periplasm) (ASO4rt2rpp)
   Arsenate [periplasm] + H+ [periplasm] -> Arsenate [cytosol] + H+ [cytosol]
   Genes: k141_47_31

167. Arsenate transporter via sodium antiport (periplasm) (ASO4t4pp)
   Arsenate [cytosol] + Sodium [periplasm] -> Arsenate [periplasm] + Sodium [cytosol]
   Genes: k141_69_51

168. Choline transport via ABC system (periplasm) (CHLabcpp)
   ATP [cytosol] + Choline [periplasm] + H2O [cytosol] -> ADP [cytosol] + Choline [cytosol] + H+ [cytosol] + Phosphate [cytosol]
   Genes: k141_62_6

169. Choline transport via proton antiport (periplasm) (CHLt3pp)
   Choline [cytosol] + H+ [periplasm] -> Choline [periplasm] + H+ [cytosol]

170. D-carnitine transport via ABC system (periplasm) (CRNDabcpp)
   ATP [cytosol] + D-Carnitine [periplasm] + H2O [cytosol] -> ADP [cytosol] + D-Carnitine [cytosol] + H+ [cytosol] + Phosphate [cytosol]
   Genes: k141_74_8

171. L-carnitine/D-carnitine antiporter (periplasm) (CRNt8pp)
   D-Carnitine [cytosol] + L-Carnitine [periplasm] -> D-Carnitine [periplasm] + L-Carnitine [cytosol]

172. D-carnitine outward transport (H+ antiport) (CRNDt2rpp)
   D-Carnitine [periplasm] + H+ [periplasm] -> D-Carnitine [cytosol] + H+ [cytosol]
   Genes: k141_37_118

173. Chromate transport via ABC system (periplasm) (CRO4abcpp)
   ATP [cytosol] + Chromate [periplasm] + H2O [cytosol] -> ADP [cytosol] + Chromate [cytosol] + H+ [cytosol] + Phosphate [cytosol]
   Genes: k141_67_9

174. Chromate transport out via proton antiport (cytoplasm to periplasm) (CRO4t3pp)
   Chromate [cytosol] + H+ [periplasm] -> Chromate [periplasm] + H+ [cytosol]

175. L-cysteine export via ABC system (cytoplasm to periplasm) (CYSabc2pp), EC 3.6.3.21
   ATP [cytosol] + L-Cysteine [cytosol] + H2O [cytosol] -> ADP [cytosol] + L-Cysteine [periplasm] + H+ [cytosol] + Phosphate [cytosol]
   Genes: k141_27_13 or (k141_27_13 and k141_29_55) or (k141_27_13 and k141_74_43)

176. L-cysteine uptake via ABC system (periplasm) (CYSabcpp), EC 3.6.3.21
   ATP [cytosol] + L-Cysteine [periplasm] + H2O [cytosol] -> ADP [cytosol] + L-Cysteine [cytosol] + H+ [cytosol] + Phosphate [cytosol]
   Genes: (k141_28_33 and k141_37_54 and k141_37_55) or (k141_37_54 and k141_37_55 and k141_37_57)

177. D-arabinose transport via ABC system (periplasm) (DARBabcpp)
   D Arabinose [periplasm] + ATP [cytosol] + H2O [cytosol] -> ADP [cytosol] + D Arabinose [cytosol] + H+ [cytosol] + Phosphate [cytosol]
   Genes: k141_32_169 or k141_32_172

178. D-arabinose transport via proton antiport (periplasm) (DARBt3ipp)
   D Arabinose [cytosol] + H+ [periplasm] -> D Arabinose [periplasm] + H+ [cytosol]

179. D-arabinose transport via proton symport (periplasm) (DARBt2rpp)
   D Arabinose [periplasm] + H+ [periplasm] -> D Arabinose [cytosol] + H+ [cytosol]
   Genes: k141_32_110

180. Glycine betaine transport via ABC system (periplasm) (GLYBabcpp)
   ATP [cytosol] + Glycine betaine [periplasm] + H2O [cytosol] -> ADP [cytosol] + Glycine betaine [cytosol] + H+ [cytosol] + Phosphate [cytosol]
   Genes: k141_62_6

181. Glycine betaine transport via proton antiport (periplasm) (GLYBt3pp)
   Glycine betaine [cytosol] + H+ [periplasm] -> Glycine betaine [periplasm] + H+ [cytosol]

182. Glycine betaine transport via proton symport (periplasm) (GLYBt2pp)
   Glycine betaine [periplasm] + H+ [periplasm] -> Glycine betaine [cytosol] + H+ [cytosol]
   Genes: k141_37_118

183. Glycine transport in via proton symport (periplasm) (GLYt2pp)
   Glycine [periplasm] + H+ [periplasm] -> Glycine [cytosol] + H+ [cytosol]
   Genes: k141_74_22

184. Glycine transport via facillitated diffusion (GLYtpp)
   Glycine [cytosol] <-> Glycine [periplasm]
   Genes: k141_23_69

185. Glutathione export via ABC system (cytoplasm to periplasm) (GTHRDabc2pp)
   ATP [cytosol] + Reduced glutathione [cytosol] + H2O [cytosol] -> ADP [cytosol] + Reduced glutathione [periplasm] + H+ [cytosol] + Phosphate [cytosol]
   Genes: k141_27_13 or k141_74_43 or (k141_27_13 and k141_29_55) or (k141_27_13 and k141_74_43)

186. Reduced glutathione via ABC system (periplasm) (GTHRDabcpp)
   ATP [cytosol] + Reduced glutathione [periplasm] + H2O [cytosol] -> ADP [cytosol] + Reduced glutathione [cytosol] + H+ [cytosol] + Phosphate [cytosol]
   Genes: (k141_53_115 and k141_53_116 and k141_53_154) or (k141_53_115 and k141_53_116 and k141_53_117 and k141_53_154)

187. H+/K+ gastric/non-gastric P-ATPase and ABC ATPase (periplasm) (HKtpp), EC 3.6.3.10, 3.6.3.12
   ATP [cytosol] + H2O [cytosol] + Potassium [periplasm] -> ADP [cytosol] + H+ [periplasm] + Potassium [cytosol] + Phosphate [cytosol]
   Genes: k141_31_10 and k141_31_8 and k141_31_9

188. Ammonium transport out via K+ antiport (periplasm) (NH4t4pp)
   Potassium [cytosol] + Ammonium [periplasm] -> Potassium [periplasm] + Ammonium [cytosol]
   Genes: k141_23_94

189. L-homoserineserine efflux via proton symport (HOMt2pp)
   H+ [periplasm] + L-Homoserine [cytosol] -> H+ [cytosol] + L-Homoserine [periplasm]
   Genes: k141_32_42

190. L homoserine via proton symport (HOMtpp)
   H+ [periplasm] + L-Homoserine [periplasm] -> H+ [cytosol] + L-Homoserine [cytosol]

191. L-isoleucine transport via ABC system (periplasm) (ILEabcpp)
   ATP [cytosol] + H2O [cytosol] + L-Isoleucine [periplasm] -> ADP [cytosol] + H+ [cytosol] + L-Isoleucine [cytosol] + Phosphate [cytosol]
   Genes: (k141_37_109 and k141_37_111 and k141_37_56) or (k141_32_200 and k141_32_201 and k141_32_202 and k141_32_203)

192. L-isoleucine transport out via proton antiport (periplasm) (ILEt3pp)
   H+ [periplasm] + L-Isoleucine [cytosol] -> H+ [cytosol] + L-Isoleucine [periplasm]
   Genes: k141_32_38

193. L-isoleucine reversible transport via proton symport (periplasm) (ILEt2rpp)
   H+ [periplasm] + L-Isoleucine [periplasm] -> H+ [cytosol] + L-Isoleucine [cytosol]
   Genes: k141_8_22

194. Lactose transport via proton aniport (periplasm) (LCTSt3ipp)
   H+ [periplasm] + Lactose [cytosol] -> H+ [cytosol] + Lactose [periplasm]

195. Lactose transport via proton symport (periplasm) (LCTStpp)
   H+ [periplasm] + Lactose [periplasm] -> H+ [cytosol] + Lactose [cytosol]
   Genes: k141_37_26

196. L-leucine transport via ABC system (periplasm) (LEUabcpp)
   ATP [cytosol] + H2O [cytosol] + L-Leucine [periplasm] -> ADP [cytosol] + H+ [cytosol] + L-Leucine [cytosol] + Phosphate [cytosol]
   Genes: (k141_37_109 and k141_37_111 and k141_37_56) or (k141_32_200 and k141_32_201 and k141_32_202 and k141_32_203)

197. L-leucine transport out via proton antiport (periplasm) (LEUt3pp)
   H+ [periplasm] + L-Leucine [cytosol] -> H+ [cytosol] + L-Leucine [periplasm]
   Genes: k141_32_38

198. L-leucine reversible transport via proton symport (periplasm) (LEUt2rpp)
   H+ [periplasm] + L-Leucine [periplasm] -> H+ [cytosol] + L-Leucine [cytosol]
   Genes: k141_8_22

199. L-methionine transport via ABC system (periplasm) (METabcpp)
   ATP [cytosol] + H2O [cytosol] + L-Methionine [periplasm] -> ADP [cytosol] + H+ [cytosol] + L-Methionine [cytosol] + Phosphate [cytosol]
   Genes: (k141_1_16 and k141_1_17) or (k141_1_17 and k141_1_18) or (k141_37_109 and k141_37_111 and k141_37_56)

200. L-methionine tranport out via proton antiport (periplasm) (METt3pp)
   H+ [periplasm] + L-Methionine [cytosol] -> H+ [cytosol] + L-Methionine [periplasm]
   Genes: k141_32_38

201. Manganese transport in via permease (no H+) (MN2tipp)
   Manganese [cytosol] -> Manganese [periplasm]
   Genes: k141_23_48

202. Manganese (Mn+2) transport in via proton symport (periplasm) (MNt2pp)
   H+ [periplasm] + Manganese [periplasm] -> H+ [cytosol] + Manganese [cytosol]
   Genes: k141_27_2 or k141_46_119

203. Spermidine transport via ABC system (periplasm) (SPMDabcpp), EC 3.6.3.31
   ATP [cytosol] + H2O [cytosol] + Spermidine [periplasm] -> ADP [cytosol] + H+ [cytosol] + Phosphate [cytosol] + Spermidine [cytosol]
   Genes: k141_58_2 or k141_67_9 or (k141_67_9 and k141_74_53)

204. Spermidine transport out via proton antiport (periplasm) (SPMDt3pp)
   H+ [periplasm] + Spermidine [cytosol] -> H+ [cytosol] + Spermidine [periplasm]

205. L-threonine transport via ABC system (periplasm) (THRabcpp)
   ATP [cytosol] + H2O [cytosol] + L-Threonine [periplasm] -> ADP [cytosol] + H+ [cytosol] + Phosphate [cytosol] + L-Threonine [cytosol]
   Genes: k141_32_200 and k141_32_201 and k141_32_202 and k141_32_203

206. L-threonine efflux transport via proton antiport (periplasm) (THRt2pp)
   H+ [periplasm] + L-Threonine [cytosol] -> H+ [cytosol] + L-Threonine [periplasm]
   Genes: k141_32_42

207. L-valine transport via ABC system (periplasm) (VALabcpp)
   ATP [cytosol] + H2O [cytosol] + L-Valine [periplasm] -> ADP [cytosol] + H+ [cytosol] + Phosphate [cytosol] + L-Valine [cytosol]
   Genes: (k141_37_109 and k141_37_111 and k141_37_56) or (k141_32_200 and k141_32_201 and k141_32_202 and k141_32_203)

208. L-valine transport out via proton antiport (periplasm) (VALt3pp)
   H+ [periplasm] + L-Valine [cytosol] -> H+ [cytosol] + L-Valine [periplasm]
   Genes: k141_32_38

209. L-valine reversible transport via proton symport (periplasm) (VALt2rpp)
   H+ [periplasm] + L-Valine [periplasm] -> H+ [cytosol] + L-Valine [cytosol]
   Genes: k141_8_22